AGORA2 Bdellovibrio bacteriovorus HD100: Pyruvate metabolism
Organism: Bdellovibrio bacteriovorus HD100
8 reactions and 11 genes.

reaction | equation | compartment | EC | gene rule | PMID
aldehyde dehydrogenase (aminoacetaldehyde, nad[c]) | Aminoacetaldehyde + H2O + NAD+ <=> Glycine + 2 H+ + NADH | cytosol | 1.2.1.3 | BD_RS10365 | -
Acetyl-CoA:carbon-dioxide ligase (ADP-forming) | Acetyl-CoA + Carboxybiotin-carboxyl-carrier protein => Holocarboxylase (biotin covalent bound to Lys residue of apoC) + Malonyl-CoA | cytosol | 6.4.1.2 | BD_RS17660 and BD_RS17660 | -
2-Oxogluterate synthase | CO2 + NADH + Succinyl-CoA => 2-Oxoglutarate + CoA + NAD+ | cytosol | 1.2.4.2, 1.8.1.4, 2.3.1.61 | BD_RS12490 or lpdA [BD_RS12500] or odhB [BD_RS12495] | -
alcohol dehydrogenase (glycerol) | D-Glyceraldehyde + H+ + NADH <=> Glycerol + NAD+ | cytosol | 1.1.1.1 | BD_RS04150 or BD_RS12870 | -
Methylglyoxal Synthase | Dihydroxyacetone phosphate => methylglyoxal + phosphate | cytosol | 4.2.3.3 | BD_RS13965 | -
Lactoylglutathione Lyase | Reduced glutathione + methylglyoxal => (R)-S-lactoylglutathionate(1-) | cytosol | 4.4.1.5 | gloA [BD_RS13035] | -
Hydroxyacylglutathione Hydrolase | H2O + (R)-S-lactoylglutathionate(1-) => Reduced glutathione + H+ + D-lactate | cytosol | 3.1.2.6 | gloB [BD_RS10075] | -
phosphoenolpyruvate carboxylase, reversible | H+ + Oxaloacetate + phosphate <=> CO2 + H2O + Phosphoenolpyruvate | cytosol | 4.1.1.31 | BD_RS02775 | -